Urea cycle in Staphylococcus aureus M0822
Subsystem of AGORA2 Staphylococcus aureus M0822, a genome-scale metabolic model of Staphylococcus aureus M0822, version 2.01. It holds 6 reactions and 7 genes.

reaction | equation | compartment | EC | gene rule | PMID
N-acetylglutamate synthase | Acetyl-CoA + L-glutamate → N-acetyl-L-glutamate(2-) + CoA + H+ | cytosol | 2.3.1.1 | 1213727.3.130_19_1.peg or 1213727.3.130_19_1.peg | -
Acetylornithine deacetylase, reversible | N(2)-acetyl-L-ornithine + H2O ⇌ Acetate + Ornithine | cytosol | 3.5.1.14, 3.5.1.16 | 1213727.3.132.peg or 1213727.3.826_8.peg | -
ornithine carbamoyltransferase | Carbamoyl phosphate + Ornithine ⇌ L-citrulline + H+ + phosphate | cytosol | 2.1.3.3 | 1213727.3.1037_21.peg or 1213727.3.2553_21.peg | -
N-acetyl-g-glutamyl-phosphate reductase | 2-acetamido-5-oxopentanoate + NADP+ + phosphate ⇌ N-acetyl-L-gamma-glutamyl phosphate(3-) + H+ + NADPH | cytosol | 1.2.1.38 | 1213727.3.129.peg | -
Arginase | L-arginine + H2O → Ornithine + Urea | cytosol | 3.5.3.1 | B463_RS14555 | -
Spermidine Synthase | S-Adenosylmethioninamine + Putrescine → 5-Methylthioadenosine + H+ + Spermidine | cytosol | 2.5.1.16 | - | -

Genes: 1213727.3.130_19_1.peg, 1213727.3.132.peg, 1213727.3.826_8.peg, 1213727.3.129.peg, B463_RS14555, 1213727.3.1037_21.peg, 1213727.3.2553_21.peg